Nucleotides and nucleic acids in an organism or community that the file does not name
Subsystem of GCF_964245125.1 (pascalaldo/bigg_models_data), a genome-scale metabolic model of an organism or community that the file does not name. It holds 7 reactions and 3 genes.
The model file names no subsystems; reactions are grouped by the subsystem or pathway that their identifiers have in BiGG, VMH, KEGG or MetaCyc, so a group may be only a fragment of its pathway.

reaction | equation | compartment | EC | gene rule | PMID
ADADir: Deoxycytidine kinase | ATP + Deoxycytidine -> ADP + DCMP + H+ | cytosol | 2.7.1.145, 2.7.1.213, 2.7.1.74 | CLOINNGCF_964245125_13700 | -
NADK1: NAD kinase  GTP | GTP + NAD+ -> GDP + H+ + NADP+ | cytosol | 2.7.1.23 | CLOINNGCF_964245125_10175 | -
NADK2: NAD kinase  dATP | DATP + NAD+ -> DADP + H+ + NADP+ | cytosol | 2.7.1.23 | CLOINNGCF_964245125_10175 | -
NADK3: NAD kinase  dGTP | DGTP + NAD+ -> DGDP + H+ + NADP+ | cytosol | 2.7.1.23 | CLOINNGCF_964245125_10175 | -
NADK4: NAD kinase  dCTP | DCTP + NAD+ -> DCDP + H+ + NADP+ | cytosol | 2.7.1.23 | CLOINNGCF_964245125_10175 | -
NADK5: NAD kinase  dTTP | DTTP + NAD+ -> DTDP + H+ + NADP+ | cytosol | 2.7.1.23 | CLOINNGCF_964245125_10175 | -
PRAIS_1: Phosphoribosylaminoimidazole synthetase | ATP + 2-(Formamido)-N1-(5-phospho-D-ribosyl)acetamidine -> ADP + 5-amino-1-(5-phospho-D-ribosyl)imidazole + H+ + Phosphate | cytosol | 6.3.3.1 | CLOINNGCF_964245125_09940 | -